One subsystem of 39498.0 (lanl/friendlyNets), a genome-scale metabolic model of [Eubacterium] yurii: 23 reactions and 9 genes.
The model file names no subsystems; reactions are grouped by the subsystem or pathway that their identifiers have in BiGG, VMH, KEGG or MetaCyc, so a group may be only a fragment of its pathway.

1. (3R)-3-Hydroxybutanoyl-[acyl-carrier-protein] hydro-lyase, EC 2.3.1.85, 2.3.1.86, 4.2.1.58
   (R)-3-Hydroxyoctanoyl-[acyl-carrier protein] <=> (2E)-Octenoyl-[acp] + H2O  (cytosol)
   Genes: SKC34741.1

2. (3R)-3-Hydroxybutanoyl-[acyl-carrier-protein] hydro-lyase, EC 4.2.1.58
   (R)-3-Hydroxybutanoyl-[acyl-carrier protein] <=> But-2-enoyl-[acyl-carrier protein] + H2O  (cytosol)
   Genes: SKC34741.1

3. (3R)-3-Hydroxypalmitoyl-[acyl-carrier-protein] hydro-lyase, EC 2.3.1.85, 2.3.1.86, 4.2.1.59
   HMA <=> (2E)-Tetradecenoyl-[acp] + H2O  (cytosol)
   Genes: SKC34741.1

4. (3R)-3-Hydroxypalmitoyl-[acyl-carrier-protein]:NADP+ oxidoreductase, EC 1.1.1.100, 2.3.1.85, 2.3.1.86
   R-3-hydroxypalmitoyl-acyl-carrierprotein- + NADP <=> 3-oxohexadecanoyl-acp + NADPH  (cytosol)
   Genes: SKC34739.1

5. (3R)-3-Hydroxydodecanoyl-[acyl-carrier-protein]:NADP+ oxidoreductase, EC 1.1.1.100, 2.3.1.85, 2.3.1.86
   D-3-Hydroxydodecanoyl-[acp] + NADP <=> NADPH + 3-oxododecanoyl-acp  (cytosol)
   Genes: SKC34739.1

6. (3R)-3-Hydroxydecanoyl-[acyl-carrier-protein]:NADP+ oxidoreductase, EC 1.1.1.100, 2.3.1.85, 2.3.1.86
   (R)-3-Hydroxydecanoyl-[acyl-carrier protein] + NADP <=> 3-oxodecanoyl-acp + NADPH + H+  (cytosol)
   Genes: SKC34739.1

7. (3R)-3-Hydroxyhexanoyl-[acyl-carrier-protein]:NADP+ oxidoreductase, EC 1.1.1.100, 2.3.1.85, 2.3.1.86
   D-3-Hydroxyhexanoyl-[acp] + NADP <=> NADPH + 3-Oxohexanoyl-[acp]  (cytosol)
   Genes: SKC34739.1

8. (3R)-3-Hydroxybutanoyl-[acyl-carrier-protein] hydro-lyase, EC 2.3.1.85, 2.3.1.86, 4.2.1.58
   D-3-Hydroxyhexanoyl-[acp] <=> (2E)-Hexenoyl-[acp] + H2O  (cytosol)
   Genes: SKC34741.1

9. (3R)-3-Hydroxybutanoyl-[acyl-carrier protein]:NADP+ oxidoreductase, EC 1.1.1.100, 2.3.1.85, 2.3.1.86
   NADP + (R)-3-Hydroxybutanoyl-[acyl-carrier protein] <=> NADPH + Acetoacetyl-ACP  (cytosol)
   Genes: SKC34739.1

10. (3R)-3-Hydroxytetradecanoyl-[acyl-carrier-protein]:NADP+ oxidoreductase, EC 1.1.1.100, 2.3.1.85, 2.3.1.86
   NADP + HMA <=> NADPH + 3-oxotetradecanoyl-acp  (cytosol)
   Genes: SKC34739.1

11. (3R)-3-Hydroxybutanoyl-[acyl-carrier-protein] hydro-lyase, EC 2.3.1.85, 2.3.1.86, 4.2.1.58
   D-3-Hydroxydodecanoyl-[acp] <=> (2E)-Dodecenoyl-[acp] + H2O  (cytosol)
   Genes: SKC34741.1

12. Acetyl-CoA:carbon-dioxide ligase (ADP-forming), EC 6.4.1.2
   ATP + Acetyl-CoA + H2CO3 => ADP + Phosphate + H+ + Malonyl-CoA  (cytosol)
   Genes: SKC34727.1 or SKC34726.1

13. Malonyl-CoA:[acyl-carrier-protein] S-malonyltransferase, EC 2.3.1.39, 2.3.1.85, 2.3.1.86
   H+ + Malonyl-CoA + ACP <=> CoA + Malonyl-acyl-carrierprotein-  (cytosol)
   Genes: SKC34723.1 or SKC38814.1 or SKC34735.1

14. butyryl-[acyl-carrier protein]:malonyl-[acyl-carrier-protein] C-acyltransferase (decarboxylating), EC 2.3.1.179, 2.3.1.180, 2.3.1.41
   Butyryl-ACP + Malonyl-acyl-carrierprotein- => 3-Oxohexanoyl-[acp] + CO2 + ACP  (cytosol)
   Genes: SKC34740.1

15. acetyl-CoA:[acyl-carrier-protein] S-acetyltransferase, EC 2.3.1.179, 2.3.1.180, 2.3.1.38
   Acetyl-CoA + ACP <=> CoA + Acetyl-ACP  (cytosol)
   Genes: SKC34723.1 or SKC38814.1

16. Acyl-[acyl-carrier-protein]:malonyl-[acyl-carrier-protein] C-acyltransferase (decarboxylating), EC 2.3.1.179, 2.3.1.180, 2.3.1.41
   Acetyl-ACP + Malonyl-acyl-carrierprotein- => CO2 + Acetoacetyl-ACP + ACP  (cytosol)
   Genes: SKC34740.1

17. hexanoyl-[acyl-carrier protein]:malonyl-[acyl-carrier-protein] C-acyltransferase (decarboxylating), EC 2.3.1.179, 2.3.1.180, 2.3.1.41
   Hexanoyl-ACP + H+ + Malonyl-acyl-carrierprotein- => 3-oxooctanoyl-acp + CO2 + ACP  (cytosol)
   Genes: SKC34740.1

18. (3R)-3-Hydroxyoctanoyl-[acyl-carrier-protein]:NADP+ oxidoreductase, EC 1.1.1.100, 2.3.1.85, 2.3.1.86
   NADP + (R)-3-Hydroxyoctanoyl-[acyl-carrier protein] <=> NADPH + H+ + 3-oxooctanoyl-acp  (cytosol)
   Genes: SKC34739.1

19. FabH, EC 2.3.1.180
   Acetyl-CoA + Malonyl-acyl-carrierprotein- => Acetoacetyl-ACP + CoA + CO2  (cytosol)
   Genes: SKC34730.1

20. Decanoyl-[acyl-carrier protein]:malonyl-[acyl-carrier-protein] C-acyltransferase (decarboxylating), EC 2.3.1.179, 2.3.1.180, 2.3.1.41
   Decanoyl-ACP + Malonyl-acyl-carrierprotein- => 3-oxododecanoyl-acp + CO2 + ACP  (cytosol)
   Genes: SKC34740.1

21. dodecanoyl-[acyl-carrier-protein]:malonyl-[acyl-carrier-protein] C-acyltransferase (decarboxylating), EC 2.3.1.179, 2.3.1.180, 2.3.1.41
   Dodecanoyl-ACP + Malonyl-acyl-carrierprotein- => 3-oxotetradecanoyl-acp + CO2 + ACP  (cytosol)
   Genes: SKC34740.1

22. Tetradecanoyl-[acyl-carrier protein]:malonyl-[acyl-carrier-protein] C-acyltransferase (decarboxylating), EC 2.3.1.179, 2.3.1.180, 2.3.1.41
   Myristoyl-ACP + Malonyl-acyl-carrierprotein- => CO2 + 3-oxohexadecanoyl-acp + ACP  (cytosol)
   Genes: SKC34740.1

23. Octanoyl-[acyl-carrier protein]:malonyl-[acyl-carrier-protein] C-acyltransferase (decarboxylating), EC 2.3.1.179, 2.3.1.180, 2.3.1.41
   Octanoyl-ACP + Malonyl-acyl-carrierprotein- => CO2 + 3-oxodecanoyl-acp + ACP  (cytosol)
   Genes: SKC34740.1

Subsystem: Fatty acid biosynthesis